Pentose and glucuronate interconversions in Streptococcus pneumoniae SP9 BS68
Subsystem of AGORA2 Streptococcus pneumoniae SP9 BS68, a genome-scale metabolic model of Streptococcus pneumoniae SP9 BS68, version 2.01. It holds 6 reactions and 5 genes.

reaction | equation | compartment | EC | gene rule | PMID
L-arabinitol:NADP oxidoreductase | L-arabinitol + NADP+ <=> L-arabinose + H+ + NADPH | cytosol | 1.1.1.21 | CGSSP9BS68_RS15660 | -
L-arabinose isomerase | L-arabinose <=> L-Ribulose | cytosol | 5.3.1.4 | - | -
2-dehydro-3-deoxygluconokinase | 2-Dehydro-3-deoxy-D-gluconate + ATP => 2-Dehydro-3-deoxy-D-gluconate 6-phosphate + ADP + H+ | cytosol | 2.7.1.178, 2.7.1.45 | CGSSP9BS68_RS21495 | -
L-ribulose-5-phosphate 3-epimerase | L-Ribulose 5-phosphate <=> L-Xylulose 5-phosphate | cytosol | 5.1.3.22, 5.-.-.- | 406558.6.989_38.peg or 406558.6.990_38.peg | -
L-ribulose-phosphate 4-epimerase | L-Ribulose 5-phosphate <=> D-xylulose 5-phosphate(2-) | cytosol | 5.1.3.4 | CGSSP9BS68_RS13875 | -
xylose isomerase | aldehydo-D-xylose <=> D-xylulose | cytosol | 5.3.1.5 | - | -